One subsystem of iSF1195 (SBRG/bigg_models), a genome-scale metabolic model of an organism or community that the file does not name: 39 reactions and 38 genes.

reaction | equation | compartment | EC | gene rule | PMID
Acetylornithine deacetylase | H2O + N2-Acetyl-L-ornithine → Acetate + Ornithine | cytosol | 3.5.1.14, 3.5.1.16 | SF4034 | -
Ornithine carbamoyltransferase | Ornithine + Carbamoyl phosphate ⇌ Phosphate + L-Citrulline + H+ | cytosol | 2.1.3.3 | SF4235 or SF4235 | -
Argininosuccinate synthase | L-Aspartate + ATP + L-Citrulline → AMP + Diphosphate + N(omega)-(L-Arginino)succinate + H+ | cytosol | 6.3.4.5 | SF3213 | -
Argininosuccinate lyase | N(omega)-(L-Arginino)succinate ⇌ Fumarate + L-Arginine | cytosol | 4.3.2.1 | SF4037 | -
Arginine decarboxylase | L-Arginine + H+ → CO2 + Agmatine | cytosol | 4.1.1.19 | SF4106 | -
Agmatinase | Agmatine + H2O → Putrescine + Urea | cytosol | 3.5.3.11 | SF2927 | -
Putrescine Transaminase | Putrescine + 2-Oxoglutarate → L-Glutamate + 4-Aminobutanal | cytosol | 2.6.1.29, 2.6.1.82 | SF3114 | -
Aminobutyraldehyde dehydrogenase | 4-Aminobutanal + NAD+ + H2O → NADH + 2 H+ + 4-Aminobutanoate | cytosol | 1.2.1.-, 1.2.1.19, 1.2.1.3 | SF1774 | -
4-aminobutyrate transaminase | 4-Aminobutanoate + 2-Oxoglutarate → Succinic semialdehyde + L-Glutamate | cytosol | 2.6.1.19 | SF2689 or SF1307 | -
N-acetylglutamate synthase | L-Glutamate + Acetyl-CoA → CoA + N-Acetyl-L-glutamate + H+ | cytosol | 2.3.1.1 | SF2829 | -
Acetylglutamate kinase | ATP + N-Acetyl-L-glutamate → ADP + N-Acetyl-L-glutamyl 5-phosphate | cytosol | 2.7.2.8 | SF4036 | -
N-acetyl-g-glutamyl-phosphate reductase | N-Acetyl-L-glutamate 5-semialdehyde + Phosphate + NADP+ ⇌ NADPH + H+ + N-Acetyl-L-glutamyl 5-phosphate | cytosol | 1.2.1.38 | SF4035 | -
Acetylornithine transaminase | N2-Acetyl-L-ornithine + 2-Oxoglutarate ⇌ L-Glutamate + N-Acetyl-L-glutamate 5-semialdehyde | cytosol | 2.6.1.11 | astC or SF3378 | -
N-acetylornithine deacetylase | H2O + N-Acetyl-L-glutamate 5-semialdehyde → Acetate + L-Glutamate 5-semialdehyde | cytosol | - | SF4034 | -
L-glutamate 5-semialdehyde dehydratase (spontaneous) | L-Glutamate 5-semialdehyde → H+ + H2O + 1-Pyrroline-5-carboxylate | cytosol | - | none (spontaneous) | -
Pyrroline-5-carboxylate reductase | 1-Pyrroline-5-carboxylate + 2 H+ + NADPH → L-Proline + NADP+ | cytosol | 1.5.1.2 | SF0322 | -
Proline dehydrogenase | L-Proline + FAD → 1-Pyrroline-5-carboxylate + H+ + FADH2 | cytosol | 1.5.-.-, 1.5.99.8 | putA | -
1-pyrroline-5-carboxylate dehydrogenase | 1-Pyrroline-5-carboxylate + NAD+ + 2 H2O → NADH + L-Glutamate + H+ | cytosol | 1.2.1.88, 1.5.1.12 | putA | -
Glutamate 5-kinase | L-Glutamate + ATP → L-Glutamate 5-phosphate + ADP | cytosol | 2.7.2.11 | SF0292 | -
Glutamate-5-semialdehyde dehydrogenase | NADPH + H+ + L-Glutamate 5-phosphate → Phosphate + NADP+ + L-Glutamate 5-semialdehyde | cytosol | 1.2.1.41 | SF0293 | -
2-keto-4-methylthiobutyrate transamination | L-Glutamate + 2-keto-4-methylthiobutyrate → L-Methionine + 2-Oxoglutarate | cytosol | 2.6.1.5, 2.6.1.57 | SF4151 | -
Succinylornithine transaminase | N2-Succinyl-L-ornithine + 2-Oxoglutarate → N2-Succinyl-L-glutamate 5-semialdehyde + L-Glutamate | cytosol | 2.6.1.81 | astC | -
Succinylglutamic semialdehyde dehydrogenase | N2-Succinyl-L-glutamate 5-semialdehyde + NAD+ + H2O → NADH + N2-Succinyl-L-glutamate + 2 H+ | cytosol | 1.2.1.71 | SF1480 | -
Succinylglutamate desuccinylase | H2O + N2-Succinyl-L-glutamate → Succinate + L-Glutamate | cytosol | 3.5.1.96 | SF1482 | -
Gamma-hydroxybutyrate dehydrogenase (NADH) | Succinic semialdehyde + NADH + H+ ⇌ NAD+ + gamma-hydroxybutyrate | cytosol | 1.1.1.61 | SF3954 | -
Succinate-semialdehyde dehydrogenase (NAD) | NAD+ + Succinic semialdehyde + H2O → NADH + Succinate + 2 H+ | cytosol | 1.2.1.16, 1.2.1.24 | sad | -
Succinate-semialdehyde dehydrogenase (NADP) | NADP+ + Succinic semialdehyde + H2O → NADPH + Succinate + 2 H+ | cytosol | 1.2.1.16, 1.2.1.79 | sad | -
Spermidine synthase | S-Adenosylmethioninamine + Putrescine → 5-Methylthioadenosine + Spermidine + H+ | cytosol | 2.5.1.16 | SF0118 | -
Methylthioadenosine nucleosidase | 5-Methylthioadenosine + H2O → Adenine + 5-Methylthio-D-ribose | cytosol | 3.2.2.16, 3.2.2.9 | SF0151 | -
Glutathionylspermidine synthetase | Spermidine + Reduced glutathione + ATP → Phosphate + Glutathionylspermidine + H+ + ADP | cytosol | 6.3.1.8, 6.3.1.9 | SF3035 | -
Glutathionylspermidine amidase | Glutathionylspermidine + H2O → Spermidine + Reduced glutathione | cytosol | 3.5.1.-, 3.5.1.78 | SF3035 | -
Arginine succinyltransferase | Succinyl-CoA + L-Arginine → CoA + N2-Succinyl-L-arginine + H+ | cytosol | 2.3.1.109 | SF1479 | -
Succinylarginine dihydrolase | N2-Succinyl-L-arginine + 2 H2O + 2 H+ → CO2 + N2-Succinyl-L-ornithine + 2 Ammonium | cytosol | 3.5.3.23 | astB | -
Ornithine Decarboxylase | Ornithine + H+ → CO2 + Putrescine | cytosol | 4.1.1.17 | SF2962 | -
Adenosylmethionine decarboxylase | S-Adenosyl-L-methionine + H+ → CO2 + S-Adenosylmethioninamine | cytosol | 4.1.1.50 | SF0117 | -
Aminopropylcadaverine synthase | S-Adenosylmethioninamine + 1,5-Diaminopentane → N-3-aminopropyl-1,5-diaminopentane + 5-Methylthioadenosine + H+ | cytosol | 2.5.1, 2.5.1.16 | SF0118 | -
Aminopeptidase (pro-gly) | L-Prolinylglycine + H2O → Glycine + L-Proline | cytosol | - | SF4229 or SF0285 or SF2570 or SF0929 | -
Arginine decarboxylase | L-Arginine + H+ → Agmatine + CO2 | periplasm | 4.1.1.19 | SF2931 | -
Carbamoyl-phosphate synthase (glutamine-hydrolysing) | L-Glutamine + H2O + Bicarbonate + 2 ATP → 2 H+ + Phosphate + L-Glutamate + 2 ADP + Carbamoyl phosphate | cytosol | 6.3.5.5 | SF0029 and SF0030 | -

Subsystem: Arginine and Proline Metabolism